Starch and sucrose metabolism in Clostridium botulinum Bf
Subsystem of AGORA2 Clostridium botulinum Bf, a genome-scale metabolic model of Clostridium botulinum Bf, version 2.01. It holds 11 reactions and 10 genes.

1. Alpha-Amylase, Extracellular (Strch1 -> Strch2) (AMY1e)
   8 H2O + starch, structure 1 (1,6-{7[1,4-Glc], 4[1,4-Glc]}) → 8 D-glucose + starch, structure 2 (1,6-{2[1,4-Glc], [1,4-Glc]})  (extracellular space)

2. Oligo-1, 6-Glucosidase (Strch2 ->Strch3), Extracellular (O16G2e)
   H2O + starch, structure 2 (1,6-{2[1,4-Glc], [1,4-Glc]}) → D-glucose + Maltose  (extracellular space)

3. 1,4-beta-D-Glucan glucohydrolase (BGLA), EC 3.2.1.21
   cellobiose + H2O → 2 D-glucose  (cytosol)
   Genes: g.1519.peg.2535 or g.1519.peg.2927 or g.1519.peg.2407

4. beta-glucosidase (methyl-alpha-D-glucoside) (MADGBG), EC 3.2.1.21
   H2O + alpha-Methyl-D-glucoside ⇌ D-glucose + methanol  (cytosol)
   Genes: g.1519.peg.2535 or g.1519.peg.2927 or g.1519.peg.2407

5. beta-glucosidase (MBDGBG), EC 3.2.1.21
   H2O + beta-Methylglucoside ⇌ D-glucose + methanol  (cytosol)
   Genes: g.1519.peg.2407 or g.1519.peg.2927 or g.1519.peg.2535

6. beta-fructofuranosidase (FFSD), EC 3.2.1.26
   H2O + Sucrose 6-phosphate → D-Fructose + D-Glucose 6-phosphate  (cytosol)

7. 3 phospho D glyceroyl phosphate alpha D glucose 1 phosphate 6 phosphotransferase (G16BPS)
   3-Phospho-D-glyceroyl phosphate + D-Glucose 1-phosphate ⇌ 3-Phospho-D-glycerate + Alpha-D-Glucose 1,6-bisphosphate  (cytosol)
   Genes: g.1519.peg.3243

8. Alpha-Glucosidase (MALT), EC 3.2.1.20
   H2O + Maltose → 2 D-glucose  (cytosol)
   Genes: g.1519.peg.931

9. maltose-6-phosphate hydrolase (MALT6PH), EC 3.2.1.122
   H2O + Maltose 6-phosphate → D-Glucose 6-phosphate + D-glucose  (cytosol)
   Genes: g.1519.peg.3532 or g.1519.peg.3723 or g.1519.peg.3075

10. maltose O-acetyltransferase (MALTATr), EC 2.3.1.79
   Acetyl-CoA + Maltose ⇌ Acetyl-maltose + CoA  (cytosol)
   Genes: g.1519.peg.825

11. trehalose-6-phosphate hydrolase (TRE6PH), EC 3.2.1.93
   H2O + alpha,alpha-Trehalose 6-phosphate → D-Glucose 6-phosphate + D-glucose  (cytosol)
   Genes: g.1519.peg.3759

Genes: g.1519.peg.2535, g.1519.peg.2927, g.1519.peg.2407, g.1519.peg.3243, g.1519.peg.931, g.1519.peg.3532, g.1519.peg.3723, g.1519.peg.3075, g.1519.peg.825, g.1519.peg.3759